EMBL GEMs Acholeplasma modicum ATCC 29102: Inorganic Ion Transport and Metabolism
Organism: Acholeplasma modicum ATCC 29102
10 reactions and 6 genes.
The model file names no subsystems; reactions are grouped by the subsystem or pathway that their identifiers have in BiGG, VMH, KEGG or MetaCyc, so a group may be only a fragment of its pathway.

- Calcium [cytosol] + Sodium [periplasm] <=> Sodium [cytosol] + Calcium [periplasm]. Calcium / sodium antiporter (1:1), encoded by WP_051615770.1.
- ATP [cytosol] + H2O [cytosol] + Fe-enterobactin [periplasm] => ADP [cytosol] + Fe-enterobactin [cytosol] + H+ [cytosol] + Phosphate [cytosol]. Fe-enterobactin transport via ABC system (periplasm) (EC 3.6.3.34), no gene assigned.
- FADH2 + 2 Fe-enterobactin => 2 Enterochelin + FAD + 2 Fe2+ + 2 H+ in the cytosol. Fe-enterobactin reduction (Fe(III)-unloading), no gene assigned.
- Enterochelin [periplasm] + H+ [periplasm] => H+ [cytosol] + Enterochelin [extracellular space]. Enterochelin transport (secretion periplasm), no gene assigned.
- ATP [cytosol] + H2O [cytosol] + Magnesium [periplasm] => ADP [cytosol] + H+ [cytosol] + Magnesium [cytosol] + Phosphate [cytosol]. Magnesium (Mg+2) ABC transporter (ubtake, periplasm) (EC 3.6.3.2), encoded by WP_026391656.1 or WP_051615846.1.
- ATP [cytosol] + H2O [cytosol] + Mn2+ [periplasm] => ADP [cytosol] + H+ [cytosol] + Mn2+ [cytosol] + Phosphate [cytosol]. Manganese Mn2 transport via ABC system periplasm (EC 3.6.3.35), encoded by WP_026391895.1 and WP_035345269.1 and WP_084301407.1.
- Ammonium [periplasm] <=> Ammonium [cytosol]. Ammonia reversible transport (periplasm), spontaneous (no gene).
- ATP [cytosol] + H2O [cytosol] + Zinc [periplasm] => ADP [cytosol] + H+ [cytosol] + Phosphate [cytosol] + Zinc [cytosol]. Zinc (Zn+2) transport via ABC system (periplasm) (EC 3.6.3.5), encoded by WP_026391895.1 and WP_035345269.1 and WP_084301407.1.
- ATP [cytosol] + H2O [cytosol] + Nickel [cytosol] => ADP [cytosol] + H+ [cytosol] + Phosphate [cytosol] + Nickel [periplasm]. Nickle (Ni+2) ABC transporter (periplasm) (EC 3.6.3.24), no gene assigned.
- ATP [cytosol] + H2O [cytosol] + Nickel [periplasm] => ADP [cytosol] + H+ [cytosol] + Nickel [cytosol] + Phosphate [cytosol]. Nickel transport via ABC system (uptake, periplasm) (EC 3.6.3.24), encoded by WP_026391656.1.

Genes: WP_051615770.1, WP_026391656.1, WP_051615846.1, WP_026391895.1, WP_035345269.1, WP_084301407.1